MAGs_co_5657 (ParkinsonLab/ChickenGIT_modeling): inosine 5'-phosphate degradation
Organism: an organism or community that the file does not name
11 reactions and 2 genes.

1. Adenosine:phosphate alpha-D-ribosyltransferase (rxn01138_c0), EC 2.4.2.1
   Phosphate + Adenosine <-> Ribose 1-phosphate + Adenine  (cytosol)
   Genes: MAGs_co_5657_fna2_96657_97361

2. Deoxyadenosine:orthophosphate ribosyltransferase (rxn01859_c0), EC 2.4.2.1
   Phosphate + Deoxyadenosine <-> Adenine + deoxyribose-1-phosphate  (cytosol)
   Genes: MAGs_co_5657_fna2_96657_97361

3. Deoxyguanosine:orthophosphate ribosyltransferase (rxn01446_c0), EC 2.4.2.2, 2.4.2.4
   Phosphate + Deoxyguanosine <-> deoxyribose-1-phosphate + Guanine  (cytosol)
   Genes: MAGs_co_5657_fna2_96657_97361 or MAGs_co_5657_fna2_97388_98683

4. guanosine:phosphate alpha-D-ribosyltransferase (rxn01548_c0), EC 2.4.2.1
   Phosphate + Guanosine <-> Ribose 1-phosphate + Guanine  (cytosol)
   Genes: MAGs_co_5657_fna2_96657_97361

5. inosine:phosphate alpha-D-ribosyltransferase (rxn01358_c0), EC 2.4.2.1
   Phosphate + Inosine <-> Ribose 1-phosphate + HYXN  (cytosol)
   Genes: MAGs_co_5657_fna2_96657_97361

6. Deoxyinosine:orthophosphate ribosyltransferase (rxn01985_c0), EC 2.4.2.2, 2.4.2.4
   Phosphate + Deoxyinosine <-> deoxyribose-1-phosphate + HYXN  (cytosol)
   Genes: MAGs_co_5657_fna2_96657_97361 or MAGs_co_5657_fna2_97388_98683

7. deoxyuridine:orthophosphate 2-deoxy-D-ribosyltransferase (rxn01799_c0), EC 2.4.2.2, 2.4.2.4
   Phosphate + Deoxyuridine <-> Uracil + deoxyribose-1-phosphate  (cytosol)
   Genes: MAGs_co_5657_fna2_96657_97361 or MAGs_co_5657_fna2_97388_98683

8. purine-nucleoside:phosphate ribosyltransferase (rxn01684_c0), EC 2.4.2.1
   Phosphate + Nebularine <-> Ribose 1-phosphate + Purine  (cytosol)
   Genes: MAGs_co_5657_fna2_96657_97361

9. N-Ribosylnicotinamide:orthophosphate ribosyltransferase (rxn01646_c0), EC 2.4.2.1
   Phosphate + N-Ribosylnicotinamide -> H+ + Ribose 1-phosphate + Nicotinamide  (cytosol)
   Genes: MAGs_co_5657_fna2_96657_97361

10. Nicotinate D-ribonucleoside:orthophosphate ribosyltransferase (rxn01647_c0), EC 2.4.2.1
   Phosphate + Nicotinate D-ribonucleoside -> H+ + Ribose 1-phosphate + Niacin  (cytosol)
   Genes: MAGs_co_5657_fna2_96657_97361

11. Xanthosine:orthophosphate ribosyltransferase (rxn01649_c0), EC 2.4.2.1
   Phosphate + Xanthosine -> Ribose 1-phosphate + XAN  (cytosol)
   Genes: MAGs_co_5657_fna2_96657_97361